Exopolysaccharide biosynthesis - Pantoea sp. SO10
KEGG pathway pans00543
Organism: Pantoea sp. SO10 (Prokaryotes > Bacteria > Enterobacteria > Pantoea)
Projected from a reference pathway through KEGG orthologs, so not all of it need apply to this organism.
Class: Metabolism > Glycan biosynthesis and metabolism

## Genes
wcaL (FCN45_12480): colanic acid biosynthesis glycosyltransferase WcaL [K16703; EC 2.4.-.-]
wcaK (FCN45_12485): colanic acid biosynthesis pyruvyl transferase WcaK [K16710]
wecA (FCN45_00725): UDP-N-acetylglucosamine--undecaprenyl-phosphate N-acetylglucosaminephosphotransferase [K02851; EC 2.7.8.33, 2.7.8.35]
rffM (FCN45_00780): lipopolysaccharide N-acetylmannosaminouronosyltransferase [K02852; EC 2.4.1.180]
FCN45_00770: TDP-N-acetylfucosamine:lipid II N-acetylfucosaminyltransferase [K12582; EC 2.4.1.325]
cysE (FCN45_18970): serine O-acetyltransferase [K00640; EC 2.3.1.30]
wbaP (FCN45_12540): undecaprenyl-phosphate galactose phosphotransferase WbaP [K16707]
FCN45_12505: glycosyltransferase family 2 protein [K16700; EC 2.4.-.-]
FCN45_12495: glycosyltransferase family 4 protein [K25957]
FCN45_12500: glycosyltransferase family 2 protein [K25958]
